Phosphatidylethanolamine Biosynthesis PE(20:4(5Z,8Z,11Z,14Z)/18:2(9Z,12Z)) (PW168640)

Organism: Rattus norvegicus
Category: Metabolic
Propagated by homology from PW016428

Summary
Phosphatidylethanolamines (PE) are a class of phospholipids that incorporate a phosphoric acid headgroup into a diacylglycerol backbone. They are the second most abundant phospholipid in eukaryotic cell membranes, and contrary to phosphatidylcholine, it is concentrated with phosphatidylserine in the cell membrane's inner leaflet. In Homo sapiens, there exist two phosphatidylethanolamine biosynthesis pathways. In the visualization, all enzymes that are dark green in colour are membrane-localized. The first pathway synthesizes phosphatidylethanolamine from ethanolamine via the Kennedy pathway. First, the cytosol-localized enzyme choline/ethanolamine kinase catalyzes the conversion of choline into phosphocholine. Second, choline-phosphate cytidylyltransferase, localized to the endoplasmic reticulum membrane, catalyzes the conversion of phosphocholine to CDP-choline. Last, choline/ethanolaminephosphotransferase catalyzes phosphatidylcholine biosynthesis from CDP-choline. It requires either magnesium or manganese ions as cofactors. Phosphatidylethanolamine is also synthesized from phosphatidylserine at the mitochondrial inner membrane by phosphatidylserine decarboxylase. Phosphatidylserine, itself, is synthesized using a base-exchange reaction with phosphatidylcholine. This reaction is catalyzed by phosphatidylserine synthase which is located in the endoplasmic reticulum membrane.

Reactions among these elements
1. Ethanolamine + Adenosine triphosphate => O-Phosphoethanolamine + Adenosine diphosphate + Hydrogen Ion; catalysed by Choline/ethanolamine kinase (Chka)
2. CDP-ethanolamine + DG(20:4(5Z,8Z,11Z,14Z)/18:2(9Z,12Z)/0:0) => Cytidine monophosphate + PE(20:4(5Z,8Z,11Z,14Z)/18:2(9Z,12Z)); catalysed by Choline/ethanolaminephosphotransferase
3. PC(20:4(5Z,8Z,11Z,14Z)/18:2(9Z,12Z)) + L-Serine => Choline + PS(20:4(5Z,8Z,11Z,14Z)/18:2(9Z,12Z)); catalysed by Phosphatidylserine synthase
4. PS(20:4(5Z,8Z,11Z,14Z)/18:2(9Z,12Z)) => PE(20:4(5Z,8Z,11Z,14Z)/18:2(9Z,12Z)) + Carbon dioxide; catalysed by Phosphatidylserine decarboxylase

Proteins
Choline/ethanolamine kinase; Choline-phosphate cytidylyltransferase B; PhosphatidylSerine SYnthase; Choline/EthanolaminePhosphoTransferase

Genes in the diagram
Etnk2, Pcyt1b, Ptdss1, Pisd, Selenoi

Metabolites
Adenosine diphosphate; Adenosine triphosphate; Carbon dioxide; CDP-ethanolamine; Choline; Cytidine monophosphate; Cytidine triphosphate; DG(20:4(5Z,8Z,11Z,14Z)/18:2(9Z,12Z)/0:0); Ethanolamine; Hydrogen Ion; L-Serine; O-Phosphoethanolamine; PC(20:4(5Z,8Z,11Z,14Z)/18:2(9Z,12Z)); PE(20:4(5Z,8Z,11Z,14Z)/18:2(9Z,12Z)); Phosphatidylcholine; PS(20:4(5Z,8Z,11Z,14Z)/18:2(9Z,12Z)); Pyrophosphate